Lysine metabolism in Escherichia coli KTE103
Subsystem of AGORA2 Escherichia coli KTE103, a genome-scale metabolic model of Escherichia coli KTE103, version 2.01. It holds 21 reactions and 23 genes.

1. Lysine biosynthesis AAA pathway 2/AcetylCoA to Lysine (ACCOALYS2)
   N2-Acetyl-L-aminoadipyl-delta-phosphate + NADPH -> N2-Acetyl-L-aminoadipate semialdehyde + NADP+ + phosphate  (cytosol)
   Genes: A1WQ_RS02985 or WP_000799956.1

2. N2-(D-1-carboxylethyl)-L-lysine:NADP+ oxidoreductase (L-lysine-forming) (CELYSOR)
   H2O + Lysopine + NADP+ <-> H+ + L-lysine + NADPH + Pyruvate  (cytosol)
   Genes: A1WQ_RS19265 or WP_001295331.1

3. Lysine 2,3-aminomutase (EC 5.4.3.2) (LYSAM)
   L-lysine <-> (3S)-3,6-Diaminohexanoate  (cytosol)
   Genes: A1WQ_RS22280

4. lysine decarboxylase (LYSDC), EC 4.1.1.18
   H+ + L-lysine -> 1,5-Diaminopentane + CO2  (cytosol)
   Genes: (WP_001556203.1 or WP_000978651.1) or A1WQ_RS22355 or A1WQ_RS20005

5. Cadaverine aminotranferase (DAPAT)
   1,5-Diaminopentane + 2-Oxoglutarate -> L-glutamate + H2O + H+ + Piperideine  (cytosol)

6. 5-aminopentanoate:2-oxoglutarate aminotransferase (APTNAT), EC 2.6.1.48
   5-Aminopentanoate + 2-Oxoglutarate <-> L-glutamate + 5-Oxopentanoate  (cytosol)

7. succinyldiaminopimelate transaminase (SDPTA), EC 2.6.1.17
   2-Oxoglutarate + N-Succinyl-LL-2,6-diaminoheptanedioate <-> L-glutamate + N-Succinyl-2-L-amino-6-oxoheptanedioate  (cytosol)
   Genes: 1182702.3.4495_8.peg

8. glutarate-semialdehyde:NAD+ oxidoreductase (OXPTNDH), EC 1.2.1.20
   H2O + NAD+ + 5-Oxopentanoate <-> Glutarate + 2 H+ + NADH  (cytosol)

9. glutaryl-CoA synthetase (GLCOAS), EC 6.2.1.6
   ATP + CoA + Glutarate -> ADP + glutaryl-CoA(5-) + phosphate  (cytosol)

10. Piperideine dehydrogenase (PPRDNDH), EC 1.5.1
   2 H2O + NAD+ + Piperideine -> 5-Aminopentanoate + H+ + NADH  (cytosol)

11. Lysine racemase (LYSR)
   L-lysine <-> D-lysine  (cytosol)
   Genes: A1WQ_RS00965 or A1WQ_RS08885

12. D-2,6-Diaminohexanoic acid 5,6-aminomutase (DAHAM)
   D-lysine <-> 2,5-Diaminohexanoate  (cytosol)
   Genes: WP_000045290.1

13. 4-hydroxy-tetrahydrodipicolinate synthase (4HTHDS)
   L-Aspartate 4-semialdehyde + Pyruvate <-> 4-hydroxy-tetrahydrodipicolinate + H2O + H+  (cytosol)
   Genes: 1182702.3.3500.peg

14. 4-hydroxy-tetrahydrodipicolinate reductase (4HTHDR)
   4-hydroxy-tetrahydrodipicolinate + H+ + NADH <-> H2O + NAD+ + 2,3,4,5-Tetrahydrodipicolinate  (cytosol)
   Genes: 1182702.3.741.peg

15. tetrahydrodipicolinate succinylase (THDPS), EC 2.3.1.117
   H2O + Succinyl-CoA + 2,3,4,5-Tetrahydrodipicolinate -> CoA + N-Succinyl-2-L-amino-6-oxoheptanedioate  (cytosol)
   Genes: 1182702.3.878.peg

16. N-acetyl-L,L-diaminopimelate deacetylase (DAPDA), EC 3.5.1.47
   H2O + N6-Acetyl-LL-2,6-diaminoheptanedioate <-> LL-2,6-Diaminoheptanedioate + Acetate  (cytosol)
   Genes: 1182702.3.4973_17.peg

17. diaminopimelate epimerase (DAPE), EC 5.1.1.7
   LL-2,6-Diaminoheptanedioate <-> meso-2,6-Diaminoheptanedioate  (cytosol)
   Genes: WP_001160654.1 or A1WQ_RS01135

18. diaminopimelate decarboxylase (DAPDC), EC 4.1.1.20
   meso-2,6-Diaminoheptanedioate + H+ -> CO2 + L-lysine  (cytosol)
   Genes: 1182702.3.3111_21.peg or 1182702.3.4987_22.peg

19. HMR 6975 (HMR_6975), EC 2.1.1.43
   S-Adenosyl-L-methionine + Peptidyl-L-lysine -> Protein N6-Methyl-L-Lysine + S-Adenosyl-L-homocysteine  (cytosol)
   Genes: A1WQ_RS09415

20. S-Adenosyl-L-Methionine:Cytochrome-C-L-Lysine N6-Methyltransferase (HMR_6976), EC 2.1.1.43
   Protein N6-Methyl-L-Lysine + S-Adenosyl-L-methionine -> Protein N6,N6-dimethyl-L-lysine + S-Adenosyl-L-homocysteine  (cytosol)
   Genes: A1WQ_RS09415

21. succinyl-diaminopimelate desuccinylase (SDPDS), EC 3.5.1.18
   H2O + N-Succinyl-LL-2,6-diaminoheptanedioate -> LL-2,6-Diaminoheptanedioate + Succinate  (cytosol)
   Genes: 1182702.3.3493.peg

Genes: 1182702.3.741.peg, 1182702.3.3500.peg, A1WQ_RS02985, WP_000799956.1, A1WQ_RS19265, WP_001295331.1, WP_000045290.1, 1182702.3.4973_17.peg, 1182702.3.3111_21.peg, 1182702.3.4987_22.peg, WP_001160654.1, A1WQ_RS01135, A1WQ_RS09415, A1WQ_RS22280, WP_001556203.1, WP_000978651.1, A1WQ_RS22355, A1WQ_RS20005, A1WQ_RS00965, A1WQ_RS08885, 1182702.3.3493.peg, 1182702.3.4495_8.peg, 1182702.3.878.peg